Organism: Homo sapiens
Category: Metabolite Pathway / Metabolic

Description:
A triglyceride (TG, triacylglycerol, TAG, or triacylglyceride) is an ester derived from glycerol and three fatty acids. Triglycerides are the main constituents of body fat in humans and other animals, as well as vegetable fat. They are also present in the blood to enable the bidirectional transference of adipose fat and blood glucose from the liver, and are a major component of human skin oils. (Wikipedia) De novo biosynthesis of triglycerides is also known as the phosphatidic acid pathway, and it is mainly associated with the liver and adipose tissue. All membrane-localized enzymes are coloured dark green in the image. First, dihydroxyacetone phosphate (or glycerone phosphate) from glycolysis is used by the cytosolic enzyme glycerol-3-phosphate dehydrogenase [NAD(+)] to synthesize sn-glycerol 3-phosphate. Second, the mitochondrial outer membrane enzyme glycerol-3-phosphate acyltransferase esterifies an acyl-group to the sn-1 position of sn-glycerol 3-phosphate to form 1-acyl-sn-glycerol 3-phosphate (lysophosphatidic acid or LPA). The next three steps are localized to the endoplasmic reticulum membrane. The enzyme 1-acyl-sn-glycerol-3-phosphate acyltransferase converts LPA into phosphatidic acid (1,2-diacyl-sn-glycerol 3-phosphate) by esterifying an acyl-group to the sn-2 position of the glycerol backbone. Next, magnesium-dependent phosphatidate phosphatase catalyzes the conversion of phosphatidic acid into diacylglycerol. Last, the enzyme diacylglycerol O-acyltransferase synthesizes triacylglycerol from diacylglycerol and a fatty acyl-CoA.

Proteins:
Glycerol-3-phosphate acyltransferase 1, mitochondrial (GPAM, Q9HCL2); Glycerol-3-phosphate dehydrogenase [NAD(+)], cytoplasmic (GPD1, P21695); 1-acyl-sn-glycerol-3-phosphate acyltransferase alpha (AGPAT1, Q99943); Diacylglycerol O-acyltransferase 1 (DGAT1, O75907); Phosphatidate phosphatase LPIN1 (LPIN1, Q14693)

Metabolites:
Coenzyme A; DG(14:0/22:6(4Z,7Z,10Z,13Z,16Z,19Z)/0:0); Dihydroxyacetone phosphate; Docosahexaenoyl-CoA; Glycerol 3-phosphate; Hydrogen Ion; LPA(14:0/0:0); Linoleoyl-CoA; NAD; NADH; PA(14:0/22:6(4Z,7Z,10Z,13Z,16Z,19Z)); Phosphate; TG(14:0/22:6(4Z,7Z,10Z,13Z,16Z,19Z)/18:2(9Z,12Z)); Tetradecanoyl-CoA; Water

Reactions:
1. NADH + Dihydroxyacetone phosphate + Hydrogen Ion => NAD + Glycerol 3-phosphate; enzyme: Glycerol-3-phosphate dehydrogenase [NAD(+)], cytoplasmic (GPD1)
2. Tetradecanoyl-CoA + Glycerol 3-phosphate => Coenzyme A + LPA(14:0/0:0); enzyme: Glycerol-3-phosphate acyltransferase 1, mitochondrial (GPAM)
3. Docosahexaenoyl-CoA + LPA(14:0/0:0) => Coenzyme A + PA(14:0/22:6(4Z,7Z,10Z,13Z,16Z,19Z)); enzyme: 1-acyl-sn-glycerol-3-phosphate acyltransferase alpha (AGPAT1)
4. Water + PA(14:0/22:6(4Z,7Z,10Z,13Z,16Z,19Z)) => DG(14:0/22:6(4Z,7Z,10Z,13Z,16Z,19Z)/0:0) + Phosphate; enzyme: Phosphatidate phosphatase LPIN1 (LPIN1)
5. Linoleoyl-CoA + DG(14:0/22:6(4Z,7Z,10Z,13Z,16Z,19Z)/0:0) => Coenzyme A + TG(14:0/22:6(4Z,7Z,10Z,13Z,16Z,19Z)/18:2(9Z,12Z)); enzyme: Diacylglycerol O-acyltransferase 1 (DGAT1)

Linked pathways:
Glycolysis via Dihydroxyacetone phosphate

References:
PMID 18238778, PMID 21873652, PMID 16214399, PMID 8944226, PMID 24549054, PMID 7772607, PMID 14702039, PMID 17974005

Pathway: De Novo Triacylglycerol Biosynthesis TG(14:0/22:6(4Z,7Z,10Z,13Z,16Z,19Z)/18:2(9Z,12Z)) (SMP0016911, PW017786)